One subsystem of FNEF8-bin_7 (celawson87/reverseEcology), a genome-scale metabolic model of an organism or community that the file does not name: 4 reactions and 4 genes.
The model file names no subsystems; reactions are grouped by the subsystem or pathway that their identifiers have in BiGG, VMH, KEGG or MetaCyc, so a group may be only a fragment of its pathway.

1. (S)-Lactate:ferricytochrome-c 2-oxidoreductase, EC 1.1.2.3
   2 Cytochrome c3+ + L-Lactate <-> Pyruvate + 2 H+ + 2 Cytochrome c2+  (cytosol)
   Genes: FNEF8-bin_7_CDS_2452

2. ATP pyruvate phosphate phosphotransferase, EC 2.7.9.1
   ATP + Phosphate + Pyruvate <-> PPi + AMP + Phosphoenolpyruvate + 2 H+  (cytosol)
   Genes: FNEF8-bin_7_CDS_2465

3. (S)-Malate:NADP+ oxidoreductase(oxaloacetate-decarboxylating), EC 1.1.1.40
   NADP + L-Malate -> NADPH + CO2 + Pyruvate  (cytosol)
   Genes: FNEF8-bin_7_CDS_4034

4. S Lactoylglutathione hydrolase, EC 3.1.2.6
   H2O + (R)-S-Lactoylglutathione -> GSH + H+ + D-Lactate  (cytosol)
   Genes: FNEF8-bin_7_CDS_2267

Subsystem: Pyruvate metabolism